One subsystem of AGORA2 Escherichia coli KTE212, a genome-scale metabolic model of Escherichia coli KTE212, version 2.01: 33 reactions and 67 genes.

- (3S)-citramalyl-CoA(5-) <-> H2O + itaconyl-CoA(5-) in the cytosol. L-Citramalyl-CoA hydro-lyase, encoded by A15Y_RS03100.
- Aminoacetaldehyde + H2O + NAD+ <-> Glycine + 2 H+ + NADH in the cytosol. aldehyde dehydrogenase (aminoacetaldehyde, nad[c]) (EC 1.2.1.3), encoded by WP_001543725.1 or WP_071532111.1 or WP_000183976.1 or WP_000153502.1 or WP_001075690.1.
- (R)-Acetoin <-> (S)-Acetoin in the cytosol. (R)-Acetoin racemase, encoded by WP_000816280.1 or A15Y_RS04610.
- CO2 + NADH + Succinyl-CoA -> 2-Oxoglutarate + CoA + NAD+ in the cytosol. 2-Oxogluterate synthase (EC 1.2.4.2, 1.8.1.4, 2.3.1.61), encoded by A15Y_RS17900 or A15Y_RS17895.
- D-Glyceraldehyde + H+ + NADH <-> Glycerol + NAD+ in the cytosol. alcohol dehydrogenase (glycerol) (EC 1.1.1.1), encoded by A15Y_RS15350 or A15Y_RS14350 or WP_000855625.1 or A15Y_RS00065 or A15Y_RS03600 or A15Y_RS19665.
- H2O + (S)-lactaldehyde + NAD+ -> 2 H+ + L-lactate + NADH in the cytosol. Lactaldehyde Dehydrogenase (EC 1.2.1.22), encoded by A15Y_RS03605 or A15Y_RS14650.
- L-lactate -> Acetaldehyde + Formate in the cytosol. S lactate acetaldehyde lyase formate forming, encoded by A15Y_RS21790.
- Acetaldehyde + CoA + NAD+ <-> Acetyl-CoA + H+ + NADH in the cytosol. acetaldehyde dehydrogenase (acetylating) (EC 1.2.1.10), encoded by A15Y_RS09155 or WP_001543508.1 or WP_000044314.1 or A15Y_RS15350.
- Acetyl-CoA + Carboxybiotin-carboxyl-carrier protein -> Holocarboxylase (biotin covalent bound to Lys residue of apoC) + Malonyl-CoA in the cytosol. Acetyl-CoA:carbon-dioxide ligase (ADP-forming) (EC 6.4.1.2), encoded by A15Y_RS09700 and A15Y_RS20800.
- Acetyl-CoA + CO2 + Reduced ferredoxin <-> CoA + Oxidized ferredoxin + H+ + Pyruvate in the cytosol. Pyruvate-flavodoxin oxidoreductase (EC 1.2.7.-) (EC 1.2.7.1), encoded by A15Y_RS14815.
- Propanal + Pyruvate <-> 4-Hydroxy-2-oxohexanoate in the cytosol. 4-hydroxy-2-oxohexanoate pyruvate-lyase (propanal-forming), encoded by WP_001013515.1 or A15Y_RS19545 or A15Y_RS19915 or WP_001013499.1.
- D-lactate + NAD+ <-> H+ + NADH + Pyruvate in the cytosol. D-Lactate Dehydrogenase (EC 1.1.1.28), encoded by (A15Y_RS14800 or A15Y_RS10595) or (A15Y_RS14800 or A15Y_RS10595).
- CoA + Pyruvate -> Acetyl-CoA + Formate in the cytosol. pyruvate formate lyase (EC 2.3.1.54), encoded by (A15Y_RS24465 or A15Y_RS01650 or A15Y_RS17435 or A15Y_RS05915) or (A15Y_RS01645 or A15Y_RS17045 or A15Y_RS17430).
- Acetyl-CoA + phosphate <-> Acetyl phosphate + CoA in the cytosol. phosphotransacetylase (EC 2.3.1.8), encoded by WP_000086722.1 or A15Y_RS09790.
- Acetate + ATP <-> Acetyl phosphate + ADP in the cytosol. acetate kinase (EC 2.7.2.1), encoded by (WP_000095707.1 or A15Y_RS05910 or A15Y_RS09795) or A15Y_RS05910.
- Acetyl phosphate + H2O -> Acetate + H+ + phosphate in the cytosol. acylphosphatase (2) (EC 3.6.1.7), encoded by A15Y_RS16715.
- Acetate + Diphosphate -> Acetyl phosphate + phosphate in the cytosol. Pyrophosphate:acetate phosphotransferase, encoded by A15Y_RS19675 or WP_000855388.1 or WP_000661619.1 or A15Y_RS18790.
- Formate + H+ -> CO2 + Hydrogen in the cytosol. Formate-hydrogen lyase (EC 1.2.1.2, 1.12.1.2), no gene assigned.
- H2O + Pyruvate + Ubiquinone-8 -> Acetate + CO2 + Ubiquinol-8 in the cytosol. pyruvate oxidase (EC 1.2.2.2), encoded by A15Y_RS17200.
- H+ + O2 + phosphate + Pyruvate -> Acetyl phosphate + CO2 + Hydrogen peroxide in the cytosol. pyruvate oxidase (EC 1.2.3.3), encoded by WP_000815362.1.
- 2 Ferricytochrome c + L-lactate -> 2 Ferrocytochrome C + 2 H+ + Pyruvate in the cytosol. L-Lactate dehydrogenase, irreversible, encoded by A15Y_RS03500.
- L-lactate + Ubiquinone-8 -> Pyruvate + Ubiquinol-8 in the cytosol. L-Lactate dehydrogenase (ubiquinone) (EC 1.1.2.3), encoded by A15Y_RS03500.
- L-lactate + Menaquinone 8 -> Menaquinol 8 + Pyruvate in the cytosol. L-Lactate dehydrogenase (menaquinone) (EC 1.1.2.3), encoded by A15Y_RS03500.
- glycolaldehyde + H+ + NADH <-> 1,2-Ethanediol + NAD+ in the cytosol. Lactaldehyde reductase (glycolaldehyde), encoded by A15Y_RS07540 or WP_000013588.1.
- L-malate + NADP+ -> CO2 + NADPH + Pyruvate in the cytosol. Malic Enzyme (NADP) (EC 1.1.1.40), encoded by A15Y_RS09115.
- glycerone + Phosphoenolpyruvate -> Dihydroxyacetone phosphate + Pyruvate in the cytosol. Dihydroxyacetone phosphotransferase (EC 2.7.1.121), encoded by A15Y_RS15725 or A15Y_RS15725 or A15Y_RS15725 or A15Y_RS15720 or A15Y_RS15725 or A15Y_RS15715.
- Dihydroxyacetone phosphate -> methylglyoxal + phosphate in the cytosol. Methylglyoxal Synthase (EC 4.2.3.3), encoded by A15Y_RS16740 or WP_000424181.1.
- Reduced glutathione + methylglyoxal -> (R)-S-lactoylglutathionate(1-) in the cytosol. Lactoylglutathione Lyase (EC 4.4.1.5), encoded by WP_001237796.1 or A15Y_RS13220.
- H2O + (R)-S-lactoylglutathionate(1-) -> Reduced glutathione + H+ + D-lactate in the cytosol. Hydroxyacylglutathione Hydrolase (EC 3.1.2.6), encoded by A15Y_RS20660 or WP_001052715.1.
- 2 Ferricytochrome c + D-lactate -> 2 Ferrocytochrome C + 2 H+ + Pyruvate in the cytosol. D-Lactate dehydrogenase irreversible (EC 1.1.2.4, 1.1.2.5), encoded by A15Y_RS14800 or A15Y_RS10595.
- D-lactate + Ubiquinone-8 -> Pyruvate + Ubiquinol-8 in the cytosol. D-lactate dehydrogenase (EC 1.1.2.4), encoded by A15Y_RS10595 or A15Y_RS14800.
- CO2 + H2O + Phosphoenolpyruvate -> H+ + Oxaloacetate + phosphate in the cytosol. phosphoenolpyruvate carboxylase (EC 4.1.1.31), encoded by WP_001005579.1 or A15Y_RS01625.
- Oxaloacetate + Diphosphate -> CO2 + Phosphoenolpyruvate + phosphate in the cytosol. Pyrophosphate:oxaloacetate carboxy-lyase (transphosphorylating), encoded by WP_001544079.1 or A15Y_RS06925.

Subsystem: Pyruvate metabolism